yHMPu5000034710_Kluyveromyces_dobzhanskii (Yeast-Species-GEMs, models): Glycerolipid metabolism (part 2 of 3)
Organism: The Consensus Genome-Scale Metabolic Model of Yeast
299 reactions and 28 genes.

- diglyceride (1-16:0, 2-18:1) + phosphatidylethanolamine (1-16:0, 2-18:1) <=> triglyceride (1-16:0, 2-18:1, 3-18:1) + 1-acylglycerophosphoethanolamine (16:0) in the endoplasmic reticulum membrane. PE (1-16:0, 2-18:1) diacylglycerol (1-16:0, 2-18:1) acyltransferase, ER membrane (EC 2.3.1.158), encoded by LRO1.
- diglyceride (1-16:0, 2-18:1) + phosphatidylethanolamine (1-16:1, 2-18:1) <=> triglyceride (1-16:0, 2-18:1, 3-18:1) + 1-acylglycerophosphoethanolamine (16:1) in the endoplasmic reticulum membrane. PE (1-16:1, 2-18:1) diacylglycerol (1-16:0, 2-18:1) acyltransferase, ER membrane (EC 2.3.1.158), encoded by LRO1.
- diglyceride (1-16:0, 2-18:1) + phosphatidylethanolamine (1-18:0, 2-18:1) <=> triglyceride (1-16:0, 2-18:1, 3-18:1) + 1-acylglycerophosphoethanolamine (18:0) in the endoplasmic reticulum membrane. PE (1-18:0, 2-18:1) diacylglycerol (1-16:0, 2-18:1) acyltransferase, ER membrane (EC 2.3.1.158), encoded by LRO1.
- diglyceride (1-16:0, 2-18:1) + phosphatidylethanolamine (1-18:1, 2-18:1) <=> triglyceride (1-16:0, 2-18:1, 3-18:1) + 1-acylglycerophosphoethanolamine (18:1) in the endoplasmic reticulum membrane. PE (1-18:1, 2-18:1) diacylglycerol (1-16:0, 2-18:1) acyltransferase, ER membrane (EC 2.3.1.158), encoded by LRO1.
- diglyceride (1-16:0, 2-18:1) + phosphatidylcholine (1-16:0, 2-18:1) <=> triglyceride (1-16:0, 2-18:1, 3-18:1) + 1-acylglycerophosphocholine (16:0) in the endoplasmic reticulum membrane. PC (1-16:0, 2-18:1) diacylglycerol (1-16:0, 2-18:1) acyltransferase, ER membrane (EC 2.3.1.158), encoded by LRO1.
- diglyceride (1-16:0, 2-18:1) + phosphatidylcholine (1-16:1, 2-18:1) <=> triglyceride (1-16:0, 2-18:1, 3-18:1) + 1-acylglycerophosphocholine (16:1) in the endoplasmic reticulum membrane. PC (1-16:1, 2-18:1) diacylglycerol (1-16:0, 2-18:1) acyltransferase, ER membrane (EC 2.3.1.158), encoded by LRO1.
- diglyceride (1-16:0, 2-18:1) + phosphatidylcholine (1-18:0, 2-18:1) <=> triglyceride (1-16:0, 2-18:1, 3-18:1) + 1-acylglycerophosphocholine (18:0) in the endoplasmic reticulum membrane. PC (1-18:0, 2-18:1) diacylglycerol (1-16:0, 2-18:1) acyltransferase, ER membrane (EC 2.3.1.158), encoded by LRO1.
- diglyceride (1-16:1, 2-18:1) + phosphatidylcholine (1-18:0, 2-16:1) <=> triglyceride (1-16:1, 2-18:1, 3-16:1) + 1-acylglycerophosphocholine (18:0) in the endoplasmic reticulum membrane. PC (1-18:0, 2-16:1) diacylglycerol (1-16:1, 2-18:1) acyltransferase, ER membrane (EC 2.3.1.158), encoded by LRO1.
- diglyceride (1-16:1, 2-18:1) + phosphatidylethanolamine (1-16:0, 2-16:1) <=> triglyceride (1-16:1, 2-18:1, 3-16:1) + 1-acylglycerophosphoethanolamine (16:0) in the endoplasmic reticulum membrane. PE (1-16:0, 2-16:1) diacylglycerol (1-16:1, 2-18:1) acyltransferase, ER membrane (EC 2.3.1.158), encoded by LRO1.
- diglyceride (1-16:1, 2-18:1) + phosphatidylethanolamine (1-16:1, 2-16:1) <=> triglyceride (1-16:1, 2-18:1, 3-16:1) + 1-acylglycerophosphoethanolamine (16:1) in the endoplasmic reticulum membrane. PE (1-16:1, 2-16:1) diacylglycerol (1-16:1, 2-18:1) acyltransferase, ER membrane (EC 2.3.1.158), encoded by LRO1.
- diglyceride (1-16:1, 2-18:1) + phosphatidylethanolamine (1-18:0, 2-16:1) <=> triglyceride (1-16:1, 2-18:1, 3-16:1) + 1-acylglycerophosphoethanolamine (18:0) in the endoplasmic reticulum membrane. PE (1-18:0, 2-16:1) diacylglycerol (1-16:1, 2-18:1) acyltransferase, ER membrane (EC 2.3.1.158), encoded by LRO1.
- diglyceride (1-16:1, 2-18:1) + phosphatidylethanolamine (1-18:1, 2-16:1) <=> triglyceride (1-16:1, 2-18:1, 3-16:1) + 1-acylglycerophosphoethanolamine (18:1) in the endoplasmic reticulum membrane. PE (1-18:1, 2-16:1) diacylglycerol (1-16:1, 2-18:1) acyltransferase, ER membrane (EC 2.3.1.158), encoded by LRO1.
- diglyceride (1-16:1, 2-18:1) + phosphatidylcholine (1-16:0, 2-16:1) <=> triglyceride (1-16:1, 2-18:1, 3-16:1) + 1-acylglycerophosphocholine (16:0) in the endoplasmic reticulum membrane. PC (1-16:0, 2-16:1) diacylglycerol (1-16:1, 2-18:1) acyltransferase, ER membrane (EC 2.3.1.158), encoded by LRO1.
- diglyceride (1-16:1, 2-18:1) + phosphatidylcholine (1-16:1, 2-16:1) <=> triglyceride (1-16:1, 2-18:1, 3-16:1) + 1-acylglycerophosphocholine (16:1) in the endoplasmic reticulum membrane. PC (1-16:1, 2-16:1) diacylglycerol (1-16:1, 2-18:1) acyltransferase, ER membrane (EC 2.3.1.158), encoded by LRO1.
- diglyceride (1-16:1, 2-18:1) + phosphatidylcholine (1-18:1, 2-16:1) <=> triglyceride (1-16:1, 2-18:1, 3-16:1) + 1-acylglycerophosphocholine (18:1) in the endoplasmic reticulum membrane. PC (1-18:1, 2-16:1) diacylglycerol (1-16:1, 2-18:1) acyltransferase, ER membrane (EC 2.3.1.158), encoded by LRO1.
- diglyceride (1-16:1, 2-18:1) + phosphatidylcholine (1-18:1, 2-18:1) <=> triglyceride (1-16:1, 2-18:1, 3-18:1) + 1-acylglycerophosphocholine (18:1) in the endoplasmic reticulum membrane. PC (1-18:1, 2-18:1) diacylglycerol (1-16:1, 2-18:1) acyltransferase, ER membrane (EC 2.3.1.158), encoded by LRO1.
- diglyceride (1-16:1, 2-18:1) + phosphatidylethanolamine (1-16:0, 2-18:1) <=> triglyceride (1-16:1, 2-18:1, 3-18:1) + 1-acylglycerophosphoethanolamine (16:0) in the endoplasmic reticulum membrane. PE (1-16:0, 2-18:1) diacylglycerol (1-16:1, 2-18:1) acyltransferase, ER membrane (EC 2.3.1.158), encoded by LRO1.
- diglyceride (1-16:1, 2-18:1) + phosphatidylethanolamine (1-16:1, 2-18:1) <=> triglyceride (1-16:1, 2-18:1, 3-18:1) + 1-acylglycerophosphoethanolamine (16:1) in the endoplasmic reticulum membrane. PE (1-16:1, 2-18:1) diacylglycerol (1-16:1, 2-18:1) acyltransferase, ER membrane (EC 2.3.1.158), encoded by LRO1.
- diglyceride (1-16:1, 2-18:1) + phosphatidylethanolamine (1-18:0, 2-18:1) <=> triglyceride (1-16:1, 2-18:1, 3-18:1) + 1-acylglycerophosphoethanolamine (18:0) in the endoplasmic reticulum membrane. PE (1-18:0, 2-18:1) diacylglycerol (1-16:1, 2-18:1) acyltransferase, ER membrane (EC 2.3.1.158), encoded by LRO1.
- diglyceride (1-16:1, 2-18:1) + phosphatidylethanolamine (1-18:1, 2-18:1) <=> triglyceride (1-16:1, 2-18:1, 3-18:1) + 1-acylglycerophosphoethanolamine (18:1) in the endoplasmic reticulum membrane. PE (1-18:1, 2-18:1) diacylglycerol (1-16:1, 2-18:1) acyltransferase, ER membrane (EC 2.3.1.158), encoded by LRO1.
- diglyceride (1-16:1, 2-18:1) + phosphatidylcholine (1-16:0, 2-18:1) <=> triglyceride (1-16:1, 2-18:1, 3-18:1) + 1-acylglycerophosphocholine (16:0) in the endoplasmic reticulum membrane. PC (1-16:0, 2-18:1) diacylglycerol (1-16:1, 2-18:1) acyltransferase, ER membrane (EC 2.3.1.158), encoded by LRO1.
- diglyceride (1-16:1, 2-18:1) + phosphatidylcholine (1-16:1, 2-18:1) <=> triglyceride (1-16:1, 2-18:1, 3-18:1) + 1-acylglycerophosphocholine (16:1) in the endoplasmic reticulum membrane. PC (1-16:1, 2-18:1) diacylglycerol (1-16:1, 2-18:1) acyltransferase, ER membrane (EC 2.3.1.158), encoded by LRO1.
- diglyceride (1-16:1, 2-18:1) + phosphatidylcholine (1-18:0, 2-18:1) <=> triglyceride (1-16:1, 2-18:1, 3-18:1) + 1-acylglycerophosphocholine (18:0) in the endoplasmic reticulum membrane. PC (1-18:0, 2-18:1) diacylglycerol (1-16:1, 2-18:1) acyltransferase, ER membrane (EC 2.3.1.158), encoded by LRO1.
- diglyceride (1-18:0, 2-18:1) + phosphatidylcholine (1-18:0, 2-16:1) <=> triglyceride (1-18:0, 2-18:1, 3-16:1) + 1-acylglycerophosphocholine (18:0) in the endoplasmic reticulum membrane. PC (1-18:0, 2-16:1) diacylglycerol (1-18:0, 2-18:1) acyltransferase, ER membrane (EC 2.3.1.158), encoded by LRO1.
- diglyceride (1-18:0, 2-18:1) + phosphatidylethanolamine (1-16:0, 2-16:1) <=> triglyceride (1-18:0, 2-18:1, 3-16:1) + 1-acylglycerophosphoethanolamine (16:0) in the endoplasmic reticulum membrane. PE (1-16:0, 2-16:1) diacylglycerol (1-18:0, 2-18:1) acyltransferase, ER membrane (EC 2.3.1.158), encoded by LRO1.
- diglyceride (1-18:0, 2-18:1) + phosphatidylethanolamine (1-16:1, 2-16:1) <=> triglyceride (1-18:0, 2-18:1, 3-16:1) + 1-acylglycerophosphoethanolamine (16:1) in the endoplasmic reticulum membrane. PE (1-16:1, 2-16:1) diacylglycerol (1-18:0, 2-18:1) acyltransferase, ER membrane (EC 2.3.1.158), encoded by LRO1.
- diglyceride (1-18:0, 2-18:1) + phosphatidylethanolamine (1-18:0, 2-16:1) <=> triglyceride (1-18:0, 2-18:1, 3-16:1) + 1-acylglycerophosphoethanolamine (18:0) in the endoplasmic reticulum membrane. PE (1-18:0, 2-16:1) diacylglycerol (1-18:0, 2-18:1) acyltransferase, ER membrane (EC 2.3.1.158), encoded by LRO1.
- diglyceride (1-18:0, 2-18:1) + phosphatidylethanolamine (1-18:1, 2-16:1) <=> triglyceride (1-18:0, 2-18:1, 3-16:1) + 1-acylglycerophosphoethanolamine (18:1) in the endoplasmic reticulum membrane. PE (1-18:1, 2-16:1) diacylglycerol (1-18:0, 2-18:1) acyltransferase, ER membrane (EC 2.3.1.158), encoded by LRO1.
- diglyceride (1-18:0, 2-18:1) + phosphatidylcholine (1-16:0, 2-16:1) <=> triglyceride (1-18:0, 2-18:1, 3-16:1) + 1-acylglycerophosphocholine (16:0) in the endoplasmic reticulum membrane. PC (1-16:0, 2-16:1) diacylglycerol (1-18:0, 2-18:1) acyltransferase, ER membrane (EC 2.3.1.158), encoded by LRO1.
- diglyceride (1-18:0, 2-18:1) + phosphatidylcholine (1-16:1, 2-16:1) <=> triglyceride (1-18:0, 2-18:1, 3-16:1) + 1-acylglycerophosphocholine (16:1) in the endoplasmic reticulum membrane. PC (1-16:1, 2-16:1) diacylglycerol (1-18:0, 2-18:1) acyltransferase, ER membrane (EC 2.3.1.158), encoded by LRO1.
- diglyceride (1-18:0, 2-18:1) + phosphatidylcholine (1-18:1, 2-16:1) <=> triglyceride (1-18:0, 2-18:1, 3-16:1) + 1-acylglycerophosphocholine (18:1) in the endoplasmic reticulum membrane. PC (1-18:1, 2-16:1) diacylglycerol (1-18:0, 2-18:1) acyltransferase, ER membrane (EC 2.3.1.158), encoded by LRO1.
- diglyceride (1-18:0, 2-18:1) + phosphatidylcholine (1-18:1, 2-18:1) <=> triglyceride (1-18:0, 2-18:1, 3-18:1) + 1-acylglycerophosphocholine (18:1) in the endoplasmic reticulum membrane. PC (1-18:1, 2-18:1) diacylglycerol (1-18:0, 2-18:1) acyltransferase, ER membrane (EC 2.3.1.158), encoded by LRO1.
- diglyceride (1-18:0, 2-18:1) + phosphatidylethanolamine (1-16:0, 2-18:1) <=> triglyceride (1-18:0, 2-18:1, 3-18:1) + 1-acylglycerophosphoethanolamine (16:0) in the endoplasmic reticulum membrane. PE (1-16:0, 2-18:1) diacylglycerol (1-18:0, 2-18:1) acyltransferase, ER membrane (EC 2.3.1.158), encoded by LRO1.
- diglyceride (1-18:0, 2-18:1) + phosphatidylethanolamine (1-16:1, 2-18:1) <=> triglyceride (1-18:0, 2-18:1, 3-18:1) + 1-acylglycerophosphoethanolamine (16:1) in the endoplasmic reticulum membrane. PE (1-16:1, 2-18:1) diacylglycerol (1-18:0, 2-18:1) acyltransferase, ER membrane (EC 2.3.1.158), encoded by LRO1.
- diglyceride (1-18:0, 2-18:1) + phosphatidylethanolamine (1-18:0, 2-18:1) <=> triglyceride (1-18:0, 2-18:1, 3-18:1) + 1-acylglycerophosphoethanolamine (18:0) in the endoplasmic reticulum membrane. PE (1-18:0, 2-18:1) diacylglycerol (1-18:0, 2-18:1) acyltransferase, ER membrane (EC 2.3.1.158), encoded by LRO1.
- diglyceride (1-18:0, 2-18:1) + phosphatidylethanolamine (1-18:1, 2-18:1) <=> triglyceride (1-18:0, 2-18:1, 3-18:1) + 1-acylglycerophosphoethanolamine (18:1) in the endoplasmic reticulum membrane. PE (1-18:1, 2-18:1) diacylglycerol (1-18:0, 2-18:1) acyltransferase, ER membrane (EC 2.3.1.158), encoded by LRO1.
- diglyceride (1-18:0, 2-18:1) + phosphatidylcholine (1-16:0, 2-18:1) <=> triglyceride (1-18:0, 2-18:1, 3-18:1) + 1-acylglycerophosphocholine (16:0) in the endoplasmic reticulum membrane. PC (1-16:0, 2-18:1) diacylglycerol (1-18:0, 2-18:1) acyltransferase, ER membrane (EC 2.3.1.158), encoded by LRO1.
- diglyceride (1-18:0, 2-18:1) + phosphatidylcholine (1-16:1, 2-18:1) <=> triglyceride (1-18:0, 2-18:1, 3-18:1) + 1-acylglycerophosphocholine (16:1) in the endoplasmic reticulum membrane. PC (1-16:1, 2-18:1) diacylglycerol (1-18:0, 2-18:1) acyltransferase, ER membrane (EC 2.3.1.158), encoded by LRO1.
- diglyceride (1-18:0, 2-18:1) + phosphatidylcholine (1-18:0, 2-18:1) <=> triglyceride (1-18:0, 2-18:1, 3-18:1) + 1-acylglycerophosphocholine (18:0) in the endoplasmic reticulum membrane. PC (1-18:0, 2-18:1) diacylglycerol (1-18:0, 2-18:1) acyltransferase, ER membrane (EC 2.3.1.158), encoded by LRO1.
- diglyceride (1-18:1, 2-18:1) + phosphatidylcholine (1-18:0, 2-16:1) <=> triglyceride (1-18:1, 2-18:1, 3-16:1) + 1-acylglycerophosphocholine (18:0) in the endoplasmic reticulum membrane. PC (1-18:0, 2-16:1) diacylglycerol (1-18:1, 2-18:1) acyltransferase, ER membrane (EC 2.3.1.158), encoded by LRO1.
- diglyceride (1-18:1, 2-18:1) + phosphatidylethanolamine (1-16:0, 2-16:1) <=> triglyceride (1-18:1, 2-18:1, 3-16:1) + 1-acylglycerophosphoethanolamine (16:0) in the endoplasmic reticulum membrane. PE (1-16:0, 2-16:1) diacylglycerol (1-18:1, 2-18:1) acyltransferase, ER membrane (EC 2.3.1.158), encoded by LRO1.
- diglyceride (1-18:1, 2-18:1) + phosphatidylethanolamine (1-16:1, 2-16:1) <=> triglyceride (1-18:1, 2-18:1, 3-16:1) + 1-acylglycerophosphoethanolamine (16:1) in the endoplasmic reticulum membrane. PE (1-16:1, 2-16:1) diacylglycerol (1-18:1, 2-18:1) acyltransferase, ER membrane (EC 2.3.1.158), encoded by LRO1.
- diglyceride (1-18:1, 2-18:1) + phosphatidylethanolamine (1-18:0, 2-16:1) <=> triglyceride (1-18:1, 2-18:1, 3-16:1) + 1-acylglycerophosphoethanolamine (18:0) in the endoplasmic reticulum membrane. PE (1-18:0, 2-16:1) diacylglycerol (1-18:1, 2-18:1) acyltransferase, ER membrane (EC 2.3.1.158), encoded by LRO1.
- diglyceride (1-18:1, 2-18:1) + phosphatidylethanolamine (1-18:1, 2-16:1) <=> triglyceride (1-18:1, 2-18:1, 3-16:1) + 1-acylglycerophosphoethanolamine (18:1) in the endoplasmic reticulum membrane. PE (1-18:1, 2-16:1) diacylglycerol (1-18:1, 2-18:1) acyltransferase, ER membrane (EC 2.3.1.158), encoded by LRO1.
- diglyceride (1-18:1, 2-18:1) + phosphatidylcholine (1-16:0, 2-16:1) <=> triglyceride (1-18:1, 2-18:1, 3-16:1) + 1-acylglycerophosphocholine (16:0) in the endoplasmic reticulum membrane. PC (1-16:0, 2-16:1) diacylglycerol (1-18:1, 2-18:1) acyltransferase, ER membrane (EC 2.3.1.158), encoded by LRO1.
- diglyceride (1-18:1, 2-18:1) + phosphatidylcholine (1-16:1, 2-16:1) <=> triglyceride (1-18:1, 2-18:1, 3-16:1) + 1-acylglycerophosphocholine (16:1) in the endoplasmic reticulum membrane. PC (1-16:1, 2-16:1) diacylglycerol (1-18:1, 2-18:1) acyltransferase, ER membrane (EC 2.3.1.158), encoded by LRO1.
- diglyceride (1-18:1, 2-18:1) + phosphatidylcholine (1-18:1, 2-16:1) <=> triglyceride (1-18:1, 2-18:1, 3-16:1) + 1-acylglycerophosphocholine (18:1) in the endoplasmic reticulum membrane. PC (1-18:1, 2-16:1) diacylglycerol (1-18:1, 2-18:1) acyltransferase, ER membrane (EC 2.3.1.158), encoded by LRO1.
- diglyceride (1-18:1, 2-18:1) + phosphatidylcholine (1-18:1, 2-18:1) <=> triglyceride (1-18:1, 2-18:1, 3-18:1) + 1-acylglycerophosphocholine (18:1) in the endoplasmic reticulum membrane. PC (1-18:1, 2-18:1) diacylglycerol (1-18:1, 2-18:1) acyltransferase, ER membrane (EC 2.3.1.158), encoded by LRO1.
- diglyceride (1-18:1, 2-18:1) + phosphatidylethanolamine (1-16:0, 2-18:1) <=> triglyceride (1-18:1, 2-18:1, 3-18:1) + 1-acylglycerophosphoethanolamine (16:0) in the endoplasmic reticulum membrane. PE (1-16:0, 2-18:1) diacylglycerol (1-18:1, 2-18:1) acyltransferase, ER membrane (EC 2.3.1.158), encoded by LRO1.
- diglyceride (1-18:1, 2-18:1) + phosphatidylethanolamine (1-16:1, 2-18:1) <=> triglyceride (1-18:1, 2-18:1, 3-18:1) + 1-acylglycerophosphoethanolamine (16:1) in the endoplasmic reticulum membrane. PE (1-16:1, 2-18:1) diacylglycerol (1-18:1, 2-18:1) acyltransferase, ER membrane (EC 2.3.1.158), encoded by LRO1.
- diglyceride (1-18:1, 2-18:1) + phosphatidylethanolamine (1-18:0, 2-18:1) <=> triglyceride (1-18:1, 2-18:1, 3-18:1) + 1-acylglycerophosphoethanolamine (18:0) in the endoplasmic reticulum membrane. PE (1-18:0, 2-18:1) diacylglycerol (1-18:1, 2-18:1) acyltransferase, ER membrane (EC 2.3.1.158), encoded by LRO1.
- diglyceride (1-18:1, 2-18:1) + phosphatidylethanolamine (1-18:1, 2-18:1) <=> triglyceride (1-18:1, 2-18:1, 3-18:1) + 1-acylglycerophosphoethanolamine (18:1) in the endoplasmic reticulum membrane. PE (1-18:1, 2-18:1) diacylglycerol (1-18:1, 2-18:1) acyltransferase, ER membrane (EC 2.3.1.158), encoded by LRO1.
- diglyceride (1-18:1, 2-18:1) + phosphatidylcholine (1-16:0, 2-18:1) <=> triglyceride (1-18:1, 2-18:1, 3-18:1) + 1-acylglycerophosphocholine (16:0) in the endoplasmic reticulum membrane. PC (1-16:0, 2-18:1) diacylglycerol (1-18:1, 2-18:1) acyltransferase, ER membrane (EC 2.3.1.158), encoded by LRO1.
- diglyceride (1-18:1, 2-18:1) + phosphatidylcholine (1-16:1, 2-18:1) <=> triglyceride (1-18:1, 2-18:1, 3-18:1) + 1-acylglycerophosphocholine (16:1) in the endoplasmic reticulum membrane. PC (1-16:1, 2-18:1) diacylglycerol (1-18:1, 2-18:1) acyltransferase, ER membrane (EC 2.3.1.158), encoded by LRO1.
- diglyceride (1-18:1, 2-18:1) + phosphatidylcholine (1-18:0, 2-18:1) <=> triglyceride (1-18:1, 2-18:1, 3-18:1) + 1-acylglycerophosphocholine (18:0) in the endoplasmic reticulum membrane. PC (1-18:0, 2-18:1) diacylglycerol (1-18:1, 2-18:1) acyltransferase, ER membrane (EC 2.3.1.158), encoded by LRO1.
- stearoyl-CoA + diglyceride (1-16:0, 2-16:1) => CoA + triglyceride (1-16:0, 2-16:1, 3-18:0) in the endoplasmic reticulum membrane. diacylglycerol acyltransferase (1-16:0, 2-16:1, 3-18:0), ER membrane (EC 2.3.1.20, 2.3.1.22, 2.3.1.26), encoded by ARE1 or ARE2.
- oleoyl-CoA + diglyceride (1-16:0, 2-16:1) => CoA + triglyceride (1-16:0, 2-16:1, 3-18:1) in the endoplasmic reticulum membrane. diacylglycerol acyltransferase (1-16:0, 2-16:1, 3-18:1), ER membrane (EC 2.3.1.20, 2.3.1.22, 2.3.1.26), encoded by ARE1 or ARE2.
- oleoyl-CoA + 1-acyl-sn-glycerol 3-phosphate (16:0) => CoA + phosphatidate (1-16:0, 2-18:1) in the endoplasmic reticulum membrane. 1-acyl-sn-glycerol-3-phosphate acyltransferase (1-16:0, 2-18:1), ER membrane (EC 2.3.1.23, 2.3.1.51), encoded by SLC1 or ALE1.
- H2O + phosphatidate (1-16:0, 2-18:1) => phosphate + diglyceride (1-16:0, 2-18:1) in the endoplasmic reticulum membrane. PA phosphatase (1-16:0, 2-18:1), ER membrane (EC 3.1.3.4), encoded by PAH1.
- palmitoyl-CoA + diglyceride (1-16:0, 2-18:1) => CoA + triglyceride (1-16:0, 2-18:1, 3-16:0) in the endoplasmic reticulum membrane. diacylglycerol acyltransferase (1-16:0, 2-18:1, 3-16:0), ER membrane (EC 2.3.1.20, 2.3.1.22, 2.3.1.26), encoded by ARE1 or ARE2.
- palmitoleoyl-CoA(4-) + diglyceride (1-16:0, 2-18:1) => CoA + triglyceride (1-16:0, 2-18:1, 3-16:1) in the endoplasmic reticulum membrane. diacylglycerol acyltransferase (1-16:0, 2-18:1, 3-16:1), ER membrane (EC 2.3.1.20, 2.3.1.22, 2.3.1.26), encoded by ARE1 or ARE2.
- stearoyl-CoA + diglyceride (1-16:0, 2-18:1) => CoA + triglyceride (1-16:0, 2-18:1, 3-18:0) in the endoplasmic reticulum membrane. diacylglycerol acyltransferase (1-16:0, 2-18:1, 3-18:0), ER membrane (EC 2.3.1.20, 2.3.1.22, 2.3.1.26), encoded by ARE1 or ARE2.
- oleoyl-CoA + diglyceride (1-16:0, 2-18:1) => CoA + triglyceride (1-16:0, 2-18:1, 3-18:1) in the endoplasmic reticulum membrane. diacylglycerol acyltransferase (1-16:0, 2-18:1, 3-18:1), ER membrane (EC 2.3.1.20, 2.3.1.22, 2.3.1.26), encoded by ARE1 or ARE2.
- palmitoleoyl-CoA(4-) + glycerol 3-phosphate => CoA + 1-acyl-sn-glycerol 3-phosphate (16:1) in the endoplasmic reticulum membrane. glycerol-3-phosphate acyltransferase (16:1), ER membrane (EC 2.3.1.15, 2.3.1.42), encoded by SCT1 or GPT2.
- palmitoleoyl-CoA(4-) + 1-acyl-sn-glycerol 3-phosphate (16:1) => CoA + phosphatidate (1-16:1, 2-16:1) in the endoplasmic reticulum membrane. 1-acyl-sn-glycerol-3-phosphate acyltransferase (1-16:1, 2-16:1), ER membrane (EC 2.3.1.23, 2.3.1.51), encoded by ALE1.
- H2O + phosphatidate (1-16:1, 2-16:1) => phosphate + diglyceride (1-16:1, 2-16:1) in the endoplasmic reticulum membrane. PA phosphatase (1-16:1, 2-16:1), ER membrane (EC 3.1.3.4), encoded by PAH1.
- palmitoyl-CoA + diglyceride (1-16:1, 2-16:1) => CoA + triglyceride (1-16:1, 2-16:1, 3-16:0) in the endoplasmic reticulum membrane. diacylglycerol acyltransferase (1-16:1, 2-16:1, 3-16:0), ER membrane (EC 2.3.1.20, 2.3.1.22, 2.3.1.26), encoded by ARE1 or ARE2.
- palmitoleoyl-CoA(4-) + diglyceride (1-16:1, 2-16:1) => CoA + triglyceride (1-16:1, 2-16:1, 3-16:1) in the endoplasmic reticulum membrane. diacylglycerol acyltransferase (1-16:1, 2-16:1, 3-16:1), ER membrane (EC 2.3.1.20, 2.3.1.22, 2.3.1.26), encoded by ARE1 or ARE2.
- stearoyl-CoA + diglyceride (1-16:1, 2-16:1) => CoA + triglyceride (1-16:1, 2-16:1, 3-18:0) in the endoplasmic reticulum membrane. diacylglycerol acyltransferase (1-16:1, 2-16:1, 3-18:0), ER membrane (EC 2.3.1.20, 2.3.1.22, 2.3.1.26), encoded by ARE1 or ARE2.
- oleoyl-CoA + diglyceride (1-16:1, 2-16:1) => CoA + triglyceride (1-16:1, 2-16:1, 3-18:1) in the endoplasmic reticulum membrane. diacylglycerol acyltransferase (1-16:1, 2-16:1, 3-18:1), ER membrane (EC 2.3.1.20, 2.3.1.22, 2.3.1.26), encoded by ARE1 or ARE2.
- oleoyl-CoA + 1-acyl-sn-glycerol 3-phosphate (16:1) => CoA + phosphatidate (1-16:1, 2-18:1) in the endoplasmic reticulum membrane. 1-acyl-sn-glycerol-3-phosphate acyltransferase (1-16:1, 2-18:1), ER membrane (EC 2.3.1.23, 2.3.1.51), encoded by SLC1 or ALE1.
- H2O + phosphatidate (1-16:1, 2-18:1) => phosphate + diglyceride (1-16:1, 2-18:1) in the endoplasmic reticulum membrane. PA phosphatase (1-16:1, 2-18:1), ER membrane (EC 3.1.3.4), encoded by PAH1.
- palmitoyl-CoA + diglyceride (1-16:1, 2-18:1) => CoA + triglyceride (1-16:1, 2-18:1, 3-16:0) in the endoplasmic reticulum membrane. diacylglycerol acyltransferase (1-16:1, 2-18:1, 3-16:0), ER membrane (EC 2.3.1.20, 2.3.1.22, 2.3.1.26), encoded by ARE1 or ARE2.
- palmitoleoyl-CoA(4-) + diglyceride (1-16:1, 2-18:1) => CoA + triglyceride (1-16:1, 2-18:1, 3-16:1) in the endoplasmic reticulum membrane. diacylglycerol acyltransferase (1-16:1, 2-18:1, 3-16:1), ER membrane (EC 2.3.1.20, 2.3.1.22, 2.3.1.26), encoded by ARE1 or ARE2.
- stearoyl-CoA + diglyceride (1-16:1, 2-18:1) => CoA + triglyceride (1-16:1, 2-18:1, 3-18:0) in the endoplasmic reticulum membrane. diacylglycerol acyltransferase (1-16:1, 2-18:1, 3-18:0), ER membrane (EC 2.3.1.20, 2.3.1.22, 2.3.1.26), encoded by ARE1 or ARE2.
- oleoyl-CoA + diglyceride (1-16:1, 2-18:1) => CoA + triglyceride (1-16:1, 2-18:1, 3-18:1) in the endoplasmic reticulum membrane. diacylglycerol acyltransferase (1-16:1, 2-18:1, 3-18:1), ER membrane (EC 2.3.1.20, 2.3.1.22, 2.3.1.26), encoded by ARE1 or ARE2.
- stearoyl-CoA + glycerol 3-phosphate => CoA + 1-acyl-sn-glycerol 3-phosphate (18:0) in the endoplasmic reticulum membrane. glycerol-3-phosphate acyltransferase (18:0), ER membrane (EC 2.3.1.15, 2.3.1.42), encoded by GPT2.
- palmitoleoyl-CoA(4-) + 1-acyl-sn-glycerol 3-phosphate (18:0) => CoA + phosphatidate (1-18:0, 2-16:1) in the endoplasmic reticulum membrane. 1-acyl-sn-glycerol-3-phosphate acyltransferase (1-18:0, 2-16:1), ER membrane (EC 2.3.1.23, 2.3.1.51), encoded by ALE1.
- H2O + phosphatidate (1-18:0, 2-16:1) => phosphate + diglyceride (1-18:0, 2-16:1) in the endoplasmic reticulum membrane. PA phosphatase (1-18:0, 2-16:1), ER membrane (EC 3.1.3.4), encoded by PAH1.
- palmitoyl-CoA + diglyceride (1-18:0, 2-16:1) => CoA + triglyceride (1-18:0, 2-16:1, 3-16:0) in the endoplasmic reticulum membrane. diacylglycerol acyltransferase (1-18:0, 2-16:1, 3-16:0), ER membrane (EC 2.3.1.20, 2.3.1.22, 2.3.1.26), encoded by ARE1 or ARE2.
- palmitoleoyl-CoA(4-) + diglyceride (1-18:0, 2-16:1) => CoA + triglyceride (1-18:0, 2-16:1, 3-16:1) in the endoplasmic reticulum membrane. diacylglycerol acyltransferase (1-18:0, 2-16:1, 3-16:1), ER membrane (EC 2.3.1.20, 2.3.1.22, 2.3.1.26), encoded by ARE1 or ARE2.
- stearoyl-CoA + diglyceride (1-18:0, 2-16:1) => CoA + triglyceride (1-18:0, 2-16:1, 3-18:0) in the endoplasmic reticulum membrane. diacylglycerol acyltransferase (1-18:0, 2-16:1, 3-18:0), ER membrane (EC 2.3.1.20, 2.3.1.22, 2.3.1.26), encoded by ARE1 or ARE2.
- oleoyl-CoA + diglyceride (1-18:0, 2-16:1) => CoA + triglyceride (1-18:0, 2-16:1, 3-18:1) in the endoplasmic reticulum membrane. diacylglycerol acyltransferase (1-18:0, 2-16:1, 3-18:1), ER membrane (EC 2.3.1.20, 2.3.1.22, 2.3.1.26), encoded by ARE1 or ARE2.
- oleoyl-CoA + 1-acyl-sn-glycerol 3-phosphate (18:0) => CoA + phosphatidate (1-18:0, 2-18:1) in the endoplasmic reticulum membrane. 1-acyl-sn-glycerol-3-phosphate acyltransferase (1-18:0, 2-18:1), ER membrane (EC 2.3.1.23, 2.3.1.51), encoded by SLC1 or ALE1.
- H2O + phosphatidate (1-18:0, 2-18:1) => phosphate + diglyceride (1-18:0, 2-18:1) in the endoplasmic reticulum membrane. PA phosphatase (1-18:0, 2-18:1), ER membrane (EC 3.1.3.4), encoded by PAH1.
- palmitoyl-CoA + diglyceride (1-18:0, 2-18:1) => CoA + triglyceride (1-18:0, 2-18:1, 3-16:0) in the endoplasmic reticulum membrane. diacylglycerol acyltransferase (1-18:0, 2-18:1, 3-16:0), ER membrane (EC 2.3.1.20, 2.3.1.22, 2.3.1.26), encoded by ARE1 or ARE2.
- palmitoleoyl-CoA(4-) + diglyceride (1-18:0, 2-18:1) => CoA + triglyceride (1-18:0, 2-18:1, 3-16:1) in the endoplasmic reticulum membrane. diacylglycerol acyltransferase (1-18:0, 2-18:1, 3-16:1), ER membrane (EC 2.3.1.20, 2.3.1.22, 2.3.1.26), encoded by ARE1 or ARE2.
- stearoyl-CoA + diglyceride (1-18:0, 2-18:1) => CoA + triglyceride (1-18:0, 2-18:1, 3-18:0) in the endoplasmic reticulum membrane. diacylglycerol acyltransferase (1-18:0, 2-18:1, 3-18:0), ER membrane (EC 2.3.1.20, 2.3.1.22, 2.3.1.26), encoded by ARE1 or ARE2.
- oleoyl-CoA + diglyceride (1-18:0, 2-18:1) => CoA + triglyceride (1-18:0, 2-18:1, 3-18:1) in the endoplasmic reticulum membrane. diacylglycerol acyltransferase (1-18:0, 2-18:1, 3-18:1), ER membrane (EC 2.3.1.20, 2.3.1.22, 2.3.1.26), encoded by ARE1 or ARE2.
- oleoyl-CoA + glycerol 3-phosphate => CoA + 1-acyl-sn-glycerol 3-phosphate (18:1) in the endoplasmic reticulum membrane. glycerol-3-phosphate acyltransferase (18:1), ER membrane (EC 2.3.1.15, 2.3.1.42), encoded by GPT2.
- palmitoleoyl-CoA(4-) + 1-acyl-sn-glycerol 3-phosphate (18:1) => CoA + phosphatidate (1-18:1, 2-16:1) in the endoplasmic reticulum membrane. 1-acyl-sn-glycerol-3-phosphate acyltransferase (1-18:1, 2-16:1), ER membrane (EC 2.3.1.23, 2.3.1.51), encoded by ALE1.